BLOOD GROUP SYNTHESIS in an organism or community that the file does not name
Subsystem of reduced_model_S5 (LewisLabUCSD/iCHO3K), a genome-scale metabolic model of an organism or community that the file does not name. It holds 14 reactions and 15 genes.

1. UDP-GlcNAc:betaGal beta-1,3-N-acetylglucosaminyltransferase 5 (B3GNT51g)
   udp-n-acetyl-d-glucosamine + galactosyl glucosyl ceramide => H+ + udp c9h11n2o12p2 + n-acetyl-beta-d-glucosaminyl-(1->3)-beta-d-galactosyl-(1->4)-beta-d-glucosylceramide  (Golgi apparatus)
   Genes: B3gnt5

2. Beta galactosyltransferase (B3GALTg)
   udpgalactose + n-acetyl-beta-d-glucosaminyl-(1->3)-beta-d-galactosyl-(1->4)-beta-d-glucosylceramide => H+ + udp c9h11n2o12p2 + lc4cer  (Golgi apparatus)
   Genes: B3galt1 or B3galt2

3. ST3 beta-galactoside alpha-2,3-sialyltransferase 3 (ST3GAL31g)
   lc4cer + cmp-n-acetylneuraminate => H+ + (gal)3 (glc)1 (glcnac)1 (cer)1 + cmp c9h12n3o8p  (Golgi apparatus)
   Genes: St3gal3

4. fucosyltransferase 3 (galactoside 3(4)-L-fucosyltransferase, Lewis blood group included) 1 (FUT32g)
   gdp-l-fucose + (gal)3 (glc)1 (glcnac)1 (cer)1 => H+ + gdp c10h12n5o11p2 + iv3-a-neu5ac,iii4-a-fuc-lc4cer  (Golgi apparatus)
   Genes: Fut

5. UDP-GlcNAc:betaGal beta-1,3-N-acetylglucosaminyltransferase 3, Golgi apparatus (B3GNT310g)
   udpgalactose + n-acetyl-beta-d-glucosaminyl-(1->3)-beta-d-galactosyl-(1->4)-beta-d-glucosylceramide => H+ + udp c9h11n2o12p2 + lactoneotetraosylceramide  (Golgi apparatus)
   Genes: B4galt1 or B4galt2 or B4galt3 or B4galt4 or B3gnt3

6. UDP-GlcNAc:betaGal beta-1,3-N-acetylglucosaminyltransferase 1 (B3GNT11g)
   lactoneotetraosylceramide + udp-n-acetyl-d-glucosamine => H+ + udp c9h11n2o12p2 + nlc5cer  (Golgi apparatus)
   Genes: B3gnt2 or B3gnt4 or B3gnt3

7. UDP-GlcNAc:betaGal beta-1,3-N-acetylglucosaminyltransferase 3, Golgi apparatus (B3GNT312g)
   udpgalactose + nlc5cer => H+ + udp c9h11n2o12p2 + nLc6Cer  (Golgi apparatus)
   Genes: B4galt1 or B4galt3 or B4galt4 or B3gnt3

8. UDP-GlcNAc:betaGal beta-1,3-N-acetylglucosaminyltransferase 1 (B3GNT12g)
   udp-n-acetyl-d-glucosamine + nLc6Cer => H+ + udp c9h11n2o12p2 + nlc7cer  (Golgi apparatus)
   Genes: B3gnt2

9. UDP-GlcNAc:betaGal beta-1,3-N-acetylglucosaminyltransferase 3, Golgi apparatus (B3GNT315g)
   udpgalactose + nlc7cer => H+ + udp c9h11n2o12p2 + (Gal)4 (Glc)1 (GlcNAc)3 (Cer)1  (Golgi apparatus)
   Genes: B3galt1 or B3galt2 or B3galt5 or B3gnt3

10. Alpha-(1,3)-fucosyltransferase (FUT99g)
   (Gal)4 (Glc)1 (GlcNAc)3 (Cer)1 + gdp-l-fucose => H+ + gdp c10h12n5o11p2 + (gal)4 (glc)1 (glcnac)3 (lfuc)1 (cer)1  (Golgi apparatus)
   Genes: Fut9

11. Alpha-(1,3)-fucosyltransferase (FUT910g)
   gdp-l-fucose + (gal)4 (glc)1 (glcnac)3 (lfuc)1 (cer)1 => H+ + gdp c10h12n5o11p2 + (gal)4 (glc)1 (glcnac)3 (lfuc)2 (cer)1 (13-14)  (Golgi apparatus)
   Genes: Fut9

12. Alpha-(1,3)-fucosyltransferase (FUT911g)
   gdp-l-fucose + (gal)4 (glc)1 (glcnac)3 (lfuc)2 (cer)1 (13-14) => H+ + gdp c10h12n5o11p2 + (gal)4 (glc)1 (glcnac)3 (lfuc)3 (cer)1 (13 - 14)  (Golgi apparatus)
   Genes: Fut9

13. Type 2 lactosamine alpha-2,3-sialyltransferase (ST3GAL61g), EC 2.4.99.10
   lactoneotetraosylceramide + cmp-n-acetylneuraminate => H+ + alpha-n-acetylneuraminosyl-(2->3)-beta-d-galactosyl-(1->4)-n-acetyl-beta-d-glucosaminyl-(1->3)-beta-d-galactosyl-(1->4)-beta-d-glucosylceramide(1-) + cmp c9h12n3o8p  (Golgi apparatus)
   Genes: St3gal6 or St3gal3

14. Alpha-(1,3)-fucosyltransferase (FUT92g)
   gdp-l-fucose + alpha-n-acetylneuraminosyl-(2->3)-beta-d-galactosyl-(1->4)-n-acetyl-beta-d-glucosaminyl-(1->3)-beta-d-galactosyl-(1->4)-beta-d-glucosylceramide(1-) => H+ + gdp c10h12n5o11p2 + iv3-a-neuac,iii3-a-fuc-nlc4cer  (Golgi apparatus)
   Genes: Fut9

Genes: B3galt1, B3galt2, B3gnt2, B3gnt4, B3gnt3, B4galt1, B4galt2, B4galt3, B4galt4, B3galt5, B3gnt5, Fut, Fut9, St3gal3, St3gal6